AGORA2 Clostridioides difficile 6503: genome-scale metabolic model of Clostridioides difficile 6503 (version 2.01)
AGORA2 reconstructs the metabolism of human-associated microbes: drafts from KBase/ModelSEED refined with the DEMETER pipeline (Heinken et al. 2023, PMID 36658342).

The model has 1716 reactions, 1632 metabolites and 1324 genes. Metabolites by compartment: cytosol 1432, extracellular space 200.

Subsystems (reactions, genes):
- Exchange/demand reaction: 214, 117
- Transport, extracellular: 200, 216
- Glycerophospholipid metabolism: 175, 52
- Fatty acid synthesis: 109, 7
- Nucleotide interconversion: 56, 44
- Cell wall biosynthesis: 55, 38
- Glycolysis/gluconeogenesis: 39, 69
- Xenobiotics metabolism: 39, 37
- Valine, leucine, and isoleucine metabolism: 34, 18
- Arginine and proline metabolism: 30, 59
- Folate metabolism: 29, 33
- Vitamin B12 metabolism: 29, 22
- Pyruvate metabolism: 23, 39
- Methionine and cysteine metabolism: 23, 32
- NAD metabolism: 20, 24
- Phenylalanine metabolism: 20, 28
- Glycine, serine, alanine, and threonine metabolism: 19, 36
- Citric acid cycle: 18, 17
- Peptide metabolism: 18, 7
- Ubiquinone and other terpenoid-quinone biosynthesis: 17, 0
- Pentose phosphate pathway: 17, 45
- Butanoate metabolism: 16, 25
- Fructose and mannose metabolism: 16, 31
- Reactions with no subsystem: 16, 16
- Starch and sucrose metabolism: 16, 35
- Purine catabolism: 15, 26
- Terpenoid backbone biosynthesis: 15, 13
- Pyrimidine catabolism: 15, 25
- Aminosugar metabolism: 14, 23
- Vitamin B2 metabolism: 14, 20
- Lysine metabolism: 13, 27
- Tryptophan metabolism: 13, 12
- Alanine and aspartate metabolism: 13, 22
- Miscellaneous: 13, 24
- Histidine metabolism: 13, 17
- Flavonoid, isoflavonoid, and polyphenol metabolism: 13, 11
- Glyoxylate and dicarboxylate metabolism: 13, 17
- CoA synthesis: 12, 15
- Propanoate metabolism: 12, 13
- Tyrosine metabolism: 12, 49
- Bile acid metabolism: 12, 31
- Pentose and glucuronate interconversions: 11, 19
- Glutamate metabolism: 11, 14
- Fatty acid oxidation: 11, 14
- Purine synthesis: 11, 12
- Thiamine metabolism: 11, 21
- Vitamin B6 metabolism: 10, 14
- Glutathione metabolism: 9, 12
- Sulfur metabolism: 9, 23
- Drug metabolism: 9, 5
- Pyrimidine synthesis: 9, 17
- Galactose metabolism: 9, 21
- Beta-alanine metabolism: 8, 16
- Urea cycle: 8, 12
- Heme synthesis: 7, 3
- Plant polysaccharide degradation: 6, 10
- Sphingolipid metabolism: 6, 9
- Cholesterol metabolism: 6, 6
- Benzoate degradation: 5, 4
- O-glycan degradation: 5, 7
- Stickland reaction: 5, 0
- Zeatin biosynthesis: 4, 5
- Nucleotide salvage pathway: 4, 7
- N-glycan degradation: 4, 7
- Biotin metabolism: 4, 6
- Inositol phosphate metabolism: 4, 5
- Nucleotide sugar metabolism: 3, 5
- Methane metabolism: 3, 2
- Geraniol degradation: 3, 6
- Xylene degradation: 3, 2
- Cyanoamino acid metabolism: 2, 4
- Aminobenzoate degradation: 2, 2
- Tropane, piperidine and pyridine alkaloid biosynthesis: 2, 1
- Tetrahydrobiopterin metabolism: 2, 3
- Atrazine degradation: 2, 4
- Polyketide sugar unit biosynthesis: 2, 2
- Vitamin C metabolism: 2, 1
- Nitrogen metabolism: 2, 3
- Ascorbate and aldarate metabolism: 2, 3
- Squalene and cholesterol synthesis: 2, 4
- Bile acid synthesis: 2, 9
- Biosynthesis of siderophore group nonribosomal peptides: 2, 3
- Lipopolysaccharide biosynthesis: 2, 3
- Taurine and hypotaurine metabolism: 2, 7
- Histone phosphorylation: 2, 4
- Limonene and pinene degradation: 2, 2
- Oxalate metabolism: 2, 3
- Vitamin A metabolism: 2, 9
- Selenoamino acid metabolism: 2, 2
- ROS detoxification: 2, 5
- Others: 2, 4
- Steroid metabolism: 1, 1
- Phosphonate and phosphinate metabolism: 1, 1
- Heparan sulfate degradation: 1, 1
- C5-branched dibasic acid metabolism: 1, 3
- Caffeine metabolism: 1, 1
- Toluene degradation: 1, 1
- Nicotine degradation: 1, 1
- Alkaloid synthesis: 1, 1
- tRNA Charging: 1, 1
- Chloroalkane and chloroalkene degradation: 1, 1
- Naphthalene degradation: 1, 2
- Oxidative phosphorylation: 1, 2
- Lipoate metabolism: 1, 3
- Isoquinoline alkaloid biosynthesis: 1, 2
- Carbon fixation in photosynthetic organisms: 1, 3
- Unassigned: 1, 3